Porphyrin and chlorophyll metabolism in an organism or community that the file does not name
Subsystem of Eubacterium_12 (cgj-tang/MAMBO_MCMC_run), a genome-scale metabolic model of an organism or community that the file does not name. It holds 34 reactions and 32 genes.
The model file names no subsystems; reactions are grouped by the subsystem or pathway that their identifiers have in BiGG, VMH, KEGG or MetaCyc, so a group may be only a fragment of its pathway.

reaction | equation | compartment | EC | gene rule | PMID
rxn03492_c0: precorrin-6Y:NADP+ oxidoreductase | NADP + Precorrin 6B <-> NADPH + H+ + Precorrin 6A | cytosol_0 | 1.3.1.54 | kb|g.26966.CDS.1947 | -
rxn04385_c0: L-threonine-O-3-phosphate carboxy-lyase | H+ + L-Threonine phosphate <-> CO2 + (R)-1-Aminopropan-2-yl phosphate | cytosol_0 | 4.1.1.81 | kb|g.26966.CDS.2634 | -
rxn00060_c0: Porphobilinogen ammonia-lyase (polymerizing) | H2O + 4 Porphobilinogen -> 4 NH3 + Hydroxymethylbilane | cytosol_0 | 2.5.1.61, 4.3.1.8 | (kb|g.26966.CDS.1930) or (kb|g.26966.CDS.2536) or (kb|g.26966.CDS.2913) | -
rxn02264_c0: Hydroxymethylbilane hydro-lyase(cyclizing) | Hydroxymethylbilane <-> H2O + UroporphyrinogenIII | cytosol_0 | 4.2.1.75 | (kb|g.26966.CDS.1338) or (kb|g.26966.CDS.1547) or (kb|g.26966.CDS.1711) or (kb|g.26966.CDS.1438) or (kb|g.26966.CDS.1940) | -
rxn02287_c0: S-Adenosyl-L-methionine:uroporphyrin-III C-methyltransferase | 2 S-Adenosyl-L-methionine + UroporphyrinogenIII <-> 2 S-Adenosyl-homocysteine + 2 H+ + Precorrin 2 | cytosol_0 | 2.1.1.107 | (kb|g.26966.CDS.1338) or (kb|g.26966.CDS.1547) or (kb|g.26966.CDS.1711) or (kb|g.26966.CDS.1438) or (kb|g.26966.CDS.1940) | -
rxn02775_c0: S-Adenosyl-L-methionine:precorrin-4 C20-methyltransferase | S-Adenosyl-L-methionine + H+ + Precorrin 2 <-> S-Adenosyl-homocysteine + Precorrin 3A | cytosol_0 | 2.1.1.130 | kb|g.26966.CDS.2903 | -
rxn07589_c0: rxn07589 | S-Adenosyl-L-methionine + Cobalt-precorrin 7 <-> CO2 + S-Adenosyl-homocysteine + Cobalt-precorrin 8 | cytosol_0 | 2.1.1.196 | kb|g.26966.CDS.2141 | -
rxn07587_c0: rxn07587 | S-Adenosyl-L-methionine + Cobalt-precorrin 5B <-> S-Adenosyl-homocysteine + H+ + Cobalt-precorrin 6 | cytosol_0 | 2.1.1.195 | (kb|g.26966.CDS.2336) or (kb|g.26966.CDS.344) | -
rxn03491_c0: S-Adenosyl-L-methionine:1-precorrin-6Y C5,15-methyltransferase | 2 S-Adenosyl-L-methionine + Precorrin 6B <-> CO2 + 2 S-Adenosyl-homocysteine + 2 H+ + Precorrin 8 | cytosol_0 | 2.1.1.132 | ((kb|g.26966.CDS.210) or (kb|g.26966.CDS.792)) or (kb|g.26966.CDS.2141) | -
rxn07588_c0: rxn07588 | S-Adenosyl-L-methionine + Cobalt-precorrin 6B <-> S-Adenosyl-homocysteine + H+ + Cobalt-precorrin 7 | cytosol_0 | 2.1.1.-, 2.1.1.132 | (kb|g.26966.CDS.210) or (kb|g.26966.CDS.792) | -
rxn04047_c0: precorrin-3B C17-methyltransferase | S-Adenosyl-homocysteine + H+ + Cobalt-precorrin 4 -> S-Adenosyl-L-methionine + Cobalt-precorrin 3 | cytosol_0 | 2.1.1.131 | unknown gene | -
rxn04048_c0: cobalt-precorrin-4 methyltransferase | S-Adenosyl-homocysteine + Cobalt-precorrin 5 -> S-Adenosyl-L-methionine + Cobalt-precorrin 4 | cytosol_0 | 2.1.1.133 | unknown gene | -
rxn04050_c0: precorrin-6A reductase | NADPH + H+ + Cobalt-precorrin 6 <-> NADP + Cobalt-precorrin 6B | cytosol_0 | 1.3.1.54 | kb|g.26966.CDS.1947 | -
rxn02774_c0: S-Adenosyl-L-methionine:uroporphyrin-III C-methyltransferase | NAD + Precorrin 2 <-> NADH + H+ + Sirohydrochlorin | cytosol_0 | 1.3.1.76 | (kb|g.26966.CDS.1338) or (kb|g.26966.CDS.1547) or (kb|g.26966.CDS.1711) or (kb|g.26966.CDS.1438) or (kb|g.26966.CDS.1940) | -
rxn04045_c0: sirohydrochlorin cobalt-lyase | 2 H+ + Co2+ + Sirohydrochlorin <-> Cobalt-precorrin 2 | cytosol_0 | 4.99.1.3 | kb|g.26966.CDS.743 | -
rxn02056_c0: S-Adenosyl-L-methionine:uroporphyrin-III C-methyltransferase | Sirohydrochlorin + Fe2+ -> 2 H+ + Siroheme | cytosol_0 | 4.99.1.4 | unknown gene | -
rxn05029_c0: ATP:cobinamide Cobeta-adenosyltransferase | ATP + Cobinamide -> Triphosphate + Adenosyl cobinamide | cytosol_0 | 2.5.1.17 | unknown gene | -
rxn03535_c0: ATP:cob(I)yrinic acid-a,c-diamide Cobeta-adenosyltransferase | Triphosphate + Adenosyl cobyrinate diamide -> ATP + Cob(I)yrinate diamide | cytosol_0 | 2.5.1.17 | unknown gene | -
rxn04413_c0: rxn04413 | GTP + Adenosyl cobinamide <-> GDP + H+ + Adenosyl cobinamide phosphate | cytosol_0 | 2.7.1.156 | (kb|g.26966.CDS.2091) or (kb|g.26966.CDS.2666) | -
rxn03537_c0: Adenosyl cobinamide phosphate guanyltransferase | GTP + H+ + Adenosyl cobinamide phosphate <-> PPi + Adenosylcobinamide-GDP | cytosol_0 | 2.7.7.62 | (kb|g.26966.CDS.2091) or (kb|g.26966.CDS.2666) | -
rxn03538_c0: Adenosylcobalamin 5'-phosphate synthase | alpha-Ribazole + Adenosylcobinamide-GDP -> GMP + Calomide | cytosol_0 | 2.7.8.26 | unknown gene | -
rxn03536_c0: Adenosyl cobinamide kinase | ATP + Adenosyl cobinamide <-> ADP + H+ + Adenosyl cobinamide phosphate | cytosol_0 | 2.7.1.156 | (kb|g.26966.CDS.2091) or (kb|g.26966.CDS.2666) | -
rxn04384_c0: adenosylcobyric acid:(R)-1-aminopropan-2-yl phosphate ligase | ADP + Phosphate + 2 H+ + Adenosyl cobinamide phosphate -> ATP + (R)-1-Aminopropan-2-yl phosphate + Adenosylcobyric acid | cytosol_0 | 6.3.1.10 | unknown gene | -
rxn03540_c0: adenosylcobyric acid synthase (glutamine-hydrolysing) | 4 ADP + 4 Phosphate + 4 L-Glutamate + 4 H+ + Adenosylcobyric acid -> 4 H2O + 4 ATP + 4 L-Glutamine + Adenosyl cobyrinate diamide | cytosol_0 | 6.3.5.10 | unknown gene | -
rxn00224_c0: Protoporphyrin ferro-lyase | Heme + 2 H+ -> Protoporphyrin + Fe2+ | cytosol_0 | 4.99.1.1 | unknown gene | -
rxn02304_c0: Protoporphyrinogen-IX:oxygen oxidoreductase | 6 H2O + 2 Protoporphyrin -> 3 O2 + 2 ProtoporphyrinogenIX | cytosol_0 | 1.3.3.4 | unknown gene | -
rxn02303_c0: Coproporphyrinogen:oxygen oxidoreductase(decarboxylating) | 2 H2O + 2 CO2 + ProtoporphyrinogenIX -> O2 + 2 H+ + CoproporphyrinogenIII | cytosol_0 | 1.3.3.3 | unknown gene | -
rxn02288_c0: Uroporphyrinogen-III carboxy-lyase | 4 CO2 + CoproporphyrinogenIII -> 4 H+ + UroporphyrinogenIII | cytosol_0 | 4.1.1.37 | unknown gene | -
rxn04052_c0: precorrin-8X methylmutase | Cobyrinate -> Cobalt-precorrin 8 | cytosol_0 | 5.4.1.2, 5.4.99.60 | unknown gene | -
rxn07586_c0: rxn07586 | H+ + Acetaldehyde + Cobalt-precorrin 5B -> H2O + Cobalt-precorrin 5 | cytosol_0 | 3.7.1.12 | unknown gene | -
rxn02897_c0: Nicotinate-nucleotide:dimethylbenzimidazole | Nicotinate ribonucleotide + Dimethylbenzimidazole -> H+ + Niacin + alpha-Ribazole 5'-phosphate | cytosol_0 | 2.4.2.21 | unknown gene | -
rxn03150_c0: alpha-ribazole 5-phosphate phosphatase | H2O + alpha-Ribazole 5'-phosphate -> Phosphate + H+ + alpha-Ribazole | cytosol_0 | 3.1.3.73 | unknown gene | -
rxn06591_c0: L-glutamate-semialdehyde: NADP+ | NADPH + H+ + L-Glutamyl-tRNA-Glu <-> NADP + L-Glutamate1-semialdehyde + tRNA-Glu | cytosol_0 | 1.2.1.70 | kb|g.26966.CDS.360 | -
rxn06937_c0: L-Glutamate:tRNA(Glu) ligase (AMP-forming) | ATP + L-Glutamate + H+ + tRNA-Glu -> PPi + AMP + L-Glutamyl-tRNA-Glu | cytosol_0 | 6.1.1.17, 6.1.1.24 | (kb|g.26966.CDS.1095) or (kb|g.26966.CDS.34) or (kb|g.26966.CDS.2126) or (kb|g.26966.CDS.301) or (kb|g.26966.CDS.347) or (kb|g.26966.CDS.1265) or (kb|g.26966.CDS.2804) or (kb|g.26966.CDS.2049) or (kb|g.26966.CDS.1318) or (kb|g.26966.CDS.1745) or (kb|g.26966.CDS.2952) or (kb|g.26966.CDS.1921) | -